One subsystem of Path2Models BMID000000141847, a genome-scale metabolic model of Listeria monocytogenes serotype 4b (strain CLIP80459): 6 reactions and 13 genes.
The model assigns no subsystems; reactions are grouped by the KEGG pathway of their KEGG reaction, so a group may be only a fragment of its pathway. Arrows are two-way because the pipeline did not curate directions.

1. D-Ribulose-5-phosphate 3-epimerase, EC 5.1.3.1
   D-xylulose 5-phosphate(2-) <-> D-ribulose 5-phosphate(2-)  (intracellular)
   Genes: Lm4b_00521 or Lm4b_00527 or Lm4b_01834 or Lm4b_02632 or Lm4b_02634 or MetaCyc_GJF9_776_MONOMER or MetaCyc_GJF9_783_MONOMER or MetaCyc_GJF9_2728_MONOMER or MetaCyc_GJF9_3904_MONOMER

2. D-Ribitol-5-phosphate:NAD+ 2-oxidoreductase, EC 1.1.1.137
   H(+) + NADH(2-) + D-ribulose 5-phosphate(2-) <-> D-ribitol 5-phosphate(2-) + NAD(+)  (intracellular)
   Genes: Lm4b_01100

3. D-Ribitol-5-phosphate:NADP+ 2-oxidoreductase, EC 1.1.1.137
   H(+) + D-ribulose 5-phosphate(2-) + NADPH <-> D-ribitol 5-phosphate(2-) + NADP(+)  (intracellular)
   Genes: Lm4b_01100

4. UTP:alpha-D-glucose-1-phosphate uridylyltransferase, EC 2.7.7.9
   H(+) + diphosphate(3-) + UDP-D-glucose(2-) <-> H(+) + UTP (3-) + alpha-D-glucose 1-phosphate(2-)  (intracellular)
   Genes: Lm4b_01098

5. ATP:L-xylulose 1-phosphotransferase, EC 2.7.1.5
   ATP + L-Xylulose <-> ADP + L-Xylulose 1-phosphate  (intracellular)
   Genes: Lm4b_02821

6. L-xylulose 1-phosphate glycolaldehyde-lyase (glycerone-phosphate-forming), EC 4.1.2.19
   H(+) + glycolaldehyde + glycerone phosphate <-> L-Xylulose 1-phosphate  (intracellular)
   Genes: Lm4b_02819

Subsystem: Pentose and glucuronate interconversions